One subsystem of M_xanthus_model_V5_5 (BondonMickael/M_xanthus-E_coli-Predation), a genome-scale metabolic model of an organism or community that the file does not name: 4 reactions and 7 genes.
The model file names no subsystems; reactions are grouped by the subsystem or pathway that their identifiers have in BiGG, VMH, KEGG or MetaCyc, so a group may be only a fragment of its pathway.

1. (R)-3-Hydroxybutanoate:NAD+ oxidoreductase, EC 1.1.1.30
   (R)-3-Hydroxybutanoate + NAD <=> Acetoacetate + H+ + NADH  (cytosol)
   Genes: MXAN_1754 and MXAN_1416

2. succinyl-CoA:acetoacetate CoA-transferase [c], EC 2.8.3.5
   Acetoacetate + Succinyl-CoA <=> Acetoacetyl-CoA + Succinate  (cytosol)
   Genes: MXAN_3789

3. acetyl-CoA:acetoacetyl-CoA C-acetyltransferase (thioester-hydrolysing, carboxymethyl-forming) [c], EC 2.3.3.10, 4.1.3.5
   Acetoacetyl-CoA + Acetyl-CoA + H2O => CoA + H+ + HMG-CoA  (cytosol)
   Genes: MXAN_5282 and MXAN_3945 and MXAN_4267

4. (S)-3-hydroxy-3-methylglutaryl-CoA acetoacetate-lyase (acetyl-CoA-forming) [c], EC 4.1.3.4
   HMG-CoA => Acetoacetate + Acetyl-CoA  (cytosol)
   Genes: MXAN_3753

Subsystem: Synthesis and degradation of ketone bodies